Lipopolysaccharide biosynthesis in an organism or community that the file does not name
Subsystem of GEM_ADVE_OB3b (junwony/OB3b_GEM), a genome-scale metabolic model of an organism or community that the file does not name. It holds 18 reactions and 8 genes.
The model file names no subsystems; reactions are grouped by the subsystem or pathway that their identifiers have in BiGG, VMH, KEGG or MetaCyc, so a group may be only a fragment of its pathway.

1. phosphoenolpyruvate:D-arabinose-5-phosphate C-(1-carboxyvinyl)transferase (phosphate-hydrolysing, 2-carboxy-2-oxoethyl-forming), EC 2.5.1.55, 4.1.2.16
   H2O + Phosphoenolpyruvate + D-Arabinose5-phosphate => Phosphate + 3-Deoxy-D-manno-octulosonate8-phosphate  (cytosol)
   Genes: ADVE02_v2_12672

2. 3-Deoxy-D-manno-octulosonate-8-phosphate 8-phosphohydrolase, EC 3.1.3.45
   H2O + 3-Deoxy-D-manno-octulosonate8-phosphate => Phosphate + KDO  (cytosol)

3. CTP:3-deoxy-D-manno-octulosonate cytidylyltransferase, EC 2.7.7.38
   CTP + KDO => PPi + H+ + CMP-KDO  (cytosol)
   Genes: ADVE02_v2_14168

4. CMP-3-deoxy-D-manno-oct-2-ulosonate:(KDO)-lipid IVA 3-deoxy-D-manno-oct-2-ulosonate transferase, EC 2.4.99.13
   CMP-KDO + KDO-lipid IV(A) <=> CMP + H+ + kdo2-lipid iva  (cytosol)
   Genes: ADVE02_v2_11418

5. Endotoxin Synthesis (lauroyl transferase), EC 2.3.1.-, 2.3.1.241
   Dodecanoyl-ACP + kdo2-lipid iva => Lauroyl-KDO2-lipid IV(A) + ACP  (cytosol)

6. Endotoxin Synthesis (myristoyl transferase), EC 2.3.1.-
   Myristoyl-ACP + Lauroyl-KDO2-lipid IV(A) => ACP + kdo2-lipid a  (cytosol)

7. CMP-3-deoxy-D-manno-oct-2-ulosonate:lipid IVA 3-deoxy-D-manno-oct-2-ulosonate transferase, EC 2.4.99.12
   CMP-KDO + Lipid IV(A) <=> CMP + H+ + KDO-lipid IV(A)  (cytosol)
   Genes: ADVE02_v2_11418

8. (R)-3-Hydroxytetradecanoly-[acyl-carrier-protein]:UDP-N-acetyl-glucosamine 3-O-(3-hydroxytetradecanoyl)transferase, EC 2.3.1.129
   UDP-N-acetylglucosamine + H+ + HMA => UDP-3-O-(beta-hydroxymyristoyl)-N-acetylglucosamine + ACP  (cytosol)
   Genes: ADVE02_v2_10553

9. UDP-3-O-[(3R)-3-hydroxymyristoyl]-N-acetylglucosamine amidohydrolase, EC 3.5.1.108
   H2O + UDP-3-O-(beta-hydroxymyristoyl)-N-acetylglucosamine <=> Acetate + UDP-3-O-(beta-hydroxymyristoyl)-D-glucosamine  (cytosol)
   Genes: ADVE02_v2_12765

10. (3R)-3-hydroxymyristoyl-[acyl-carrier protein]:UDP-3-O-[(3R)-3-hydroxymyristoyl]-alpha-D-glucosamine N-acetyltransferase, EC 2.3.1.191
   UDP-3-O-(beta-hydroxymyristoyl)-D-glucosamine + HMA => UDP-2,3-bis(3-hydroxytetradecanoyl)glucosamine + ACP  (cytosol)
   Genes: ADVE02_v2_10555

11. UDP-2,3-bis(3-hydroxytetradecanoyl)glucosamine:2,3-bis-(3-hydroxytetradecanoyl)-alpha-D-glucosaminyl-1-phosphate 2,3-bis(3-hydroxytetradecanoyl)-glucosaminyltransferase, EC 2.4.1.182
   UDP-2,3-bis(3-hydroxytetradecanoyl)glucosamine + Lipid X <=> UDP + Lipid A disaccharide  (cytosol)
   Genes: ADVE02_v2_10552

12. ATP:2,3,2',3'-tetrakis(3-hydroxytetradecanoyl)-D-glucosaminyl-beta-D-1,6-glucosaminyl-alpha-phosphate 4-O'-phosphotransferase, EC 2.7.1.130
   ATP + Lipid A disaccharide <=> ADP + H+ + Lipid IV(A)  (cytosol)
   Genes: ADVE02_v2_11417

13. UDP-2,3-bis[(3R)-3-hydroxymyristoyl]-alpha-D-glucosamine 2,3-bis[(3R)-3-hydroxymyristoyl]-beta-D-glucosaminyl 1-phosphate phosphohydrolase, EC 3.6.1.54
   UDP-2,3-bis(3-hydroxytetradecanoyl)glucosamine + H2O => UMP + Lipid X + 2 H+  (cytosol)

14. D-glycero-beta-D-manno-heptose-7-phosphate aldose-ketose-isomerase, EC 5.3.1.28
   Sedoheptulose7-phosphate => D-Glycero-D-manno-heptose7-phosphate  (cytosol)

15. ATP:D-glycero-beta-D-manno-heptose 7-phosphate 1-phosphotransferase, EC 2.7.1.167
   ATP + D-Glycero-D-manno-heptose7-phosphate => ADP + D-Glycero-D-manno-heptose1-7-bisphosphate + H+  (cytosol)

16. D-glycero-beta-D-manno-heptose 1,7-bisphosphate 7-phosphohydrolase, EC 3.1.3.82
   H2O + D-Glycero-D-manno-heptose1-7-bisphosphate => D-Glycero-D-manno-heptose1-phosphate + Phosphate  (cytosol)

17. ATP:D-glycero-beta-D-manno-heptose 1-phosphate adenylyltransferase, EC 2.7.7.70
   ATP + D-Glycero-D-manno-heptose1-phosphate => PPi + ADP-D-glycero-D-manno-heptose  (cytosol)

18. ADP-D-glycero-D-manno-heptose 6-epimerase, EC 5.1.3.20
   ADP-D-glycero-D-manno-heptose => ADP-L-glycero-D-manno-heptose  (cytosol)

Genes: ADVE02_v2_11417, ADVE02_v2_12672, ADVE02_v2_10552, ADVE02_v2_10555, ADVE02_v2_12765, ADVE02_v2_14168, ADVE02_v2_11418, ADVE02_v2_10553